One subsystem of P3_H7 (Mvgnu/glyclact), a genome-scale metabolic model of an organism or community that the file does not name: 6 reactions and 5 genes.
The model file names no subsystems; reactions are grouped by the subsystem or pathway that their identifiers have in BiGG, VMH, KEGG or MetaCyc, so a group may be only a fragment of its pathway.

reaction | equation | compartment | EC | gene rule | PMID
Dihydropyrimidinase (5,6-dihydrouracil) | 5,6-dihydrouracil + H2O -> N-Carbamoyl-beta-alanine + H+ | cytosol | 3.5.2.2 | NDCMDGGI_01846 | -
B-ureidopropionase | N-Carbamoyl-beta-alanine + H2O + 2 H+ -> Beta-Alanine + CO2 + Ammonium | cytosol | 3.5.1.6 | NDCMDGGI_01843 | -
Dihydropyrimidinase (dihydrothymine) | 5,6-Dihydrothymine + H2O -> 3-Ureidoisobutyrate + H+ | cytosol | 3.5.2.2 | NDCMDGGI_01846 | -
Beta-ureidopropionase (D-3-amino-isobutanoate forming) | 3-Ureidoisobutyrate + H2O + 2 H+ -> D-3-Amino-isobutanoate + CO2 + Ammonium | cytosol | - | NDCMDGGI_02445 | -
Dihydrouracil dehydrogenase (NADP) | 5,6-dihydrouracil + Nicotinamide adenine dinucleotide phosphate <-> H+ + Nicotinamide adenine dinucleotide phosphate - reduced + Uracil | cytosol | 1.3.1.2 | NDCMDGGI_01841 and NDCMDGGI_01842 | -
Dihydrothymin dehydrogenase (NADP) | 5,6-Dihydrothymine + Nicotinamide adenine dinucleotide phosphate <-> H+ + Nicotinamide adenine dinucleotide phosphate - reduced + Thymine | cytosol | 1.3.1.2 | NDCMDGGI_01841 and NDCMDGGI_01842 | -

Subsystem: Pyrimidine catabolism